AGORA2 Escherichia coli MS 78 1, a genome-scale metabolic model of Escherichia coli MS 78 1: subsystems with one or two reactions

Polycyclic aromatic hydrocarbon degradation
- 1-Hydroxy-2-naphthoate + 2 proton + Nicotinamide adenine dinucleotide - reduced + O2 → 1,2-Naphthalenediol + Carbon dioxide + Water + Nicotinamide adenine dinucleotide in the cytosol. Salicylate hydroxylase (EC 1.14.13.1), encoded by WP_000170145.1.
- proton + Nicotinamide adenine dinucleotide - reduced + O2 + Salicylic acid, o-Hydroxybenzoic acid → Catechol + Carbon dioxide + Water + Nicotinamide adenine dinucleotide in the cytosol. salicylate,NADH:oxygen oxidoreductase (1-hydroxylating, decarboxylating) (EC 1.14.13.1), encoded by WP_000170145.1.

Toluene degradation
- (Hydroxymethylphenyl)succinyl-CoA + Nicotinamide adenine dinucleotide ⇌ Benzoylsuccinyl-CoA + proton + Nicotinamide adenine dinucleotide - reduced in the cytosol. (3S)-3-Hydroxyacyl-CoA:NAD+ oxidoreductase, encoded by HMPREF9535_RS08520 or HMPREF9535_RS21230 or HMPREF9535_RS06645.
- 4-Methylmuconolactone ⇌ 3-Methylmuconolactone in the cytosol. 4-Carboxymethyl-4-methylbut-2-en-1,4-olide methylmutase, encoded by WP_001295318.1.

Carbon fixation pathways in prokaryotes
- 3-hydroxypropanoyl-CoA(4-) ⇌ Water + acryloyl-CoA(4-) in the cytosol. 3-Hydroxypropionyl-CoA hydro-lyase, encoded by (HMPREF9535_RS08520 or HMPREF9535_RS06645) or (WP_001069467.1 or HMPREF9535_RS11355).

Glycine, serine and threonine metabolism
- 2-Aminobut-2-enoate + Water ⇌ 2-Oxobutanoate + Ammonium in the cytosol. 2-Aminobut-2-enoate aminohydrolase (spontaneous), encoded by HMPREF9535_RS10955.

Atrazine degradation
- Biuret + Water ⇌ Allophanate + Ammonium in the cytosol. biuret amidohydrolase, encoded by HMPREF9535_RS20920 or WP_000114984.1.
- Biuret + Water + proton ⇌ Carbon dioxide + Ammonium + Urea in the cytosol. Biuret amidohydrolase, encoded by HMPREF9535_RS20920 or WP_000114984.1.

Transport, extracellular
- Benzamide [extracellular space] ⇌ Benzamide [periplasm]. Benzamide diffusion extracellular to periplasm, no gene assigned.

C5-branched dibasic acid metabolism
- (3S)-Citryl-CoA ⇌ Acetyl-CoA + proton + Oxaloacetate in the cytosol. (3S)-citryl-CoA oxaloacetate-lyase (acetyl-CoA-forming), encoded by HMPREF9535_RS07985 or WP_000478706.1.

Oxidative phosphorylation
- 2 Ferrocytochrome C + Hydrogen peroxide + 2 proton → 2 Ferricytochrome c + 2 Water in the cytosol. Cytochrome c peroxidase (EC 1.11.1.5), encoded by WP_000784825.1.
- Water + Diphosphate → proton + 2 hydrogenphosphate in the cytosol. Inorganic Diphosphatase (EC 3.6.1.1), encoded by WP_000055072.1 or HMPREF9535_RS05080.

Biosynthesis of siderophore group nonribosomal peptides
- Water + Isochorismate → 2,3-Dihydro-2,3-dihydroxybenzoate + Pyruvate in the cytosol. isochorismatase (EC 3.3.2.1), encoded by HMPREF9535_RS05715.
- 2,3-Dihydro-2,3-dihydroxybenzoate + Nicotinamide adenine dinucleotide ⇌ 2,3-Dihydroxybenzoate + proton + Nicotinamide adenine dinucleotide - reduced in the cytosol. 2,3-dihydro-2,3-dihydroxybenzoate dehydrogenase (EC 1.3.1.28), encoded by HMPREF9535_RS05710.

Nicotine degradation
- 2,3-Dimethylmalate ⇌ Propionate + Pyruvate in the cytosol. 2,3-Dimethylmalate pyruvate-lyase, encoded by WP_000639996.1.

Primary amine metabolism
- Flavin adenine dinucleotide oxidized + Water + trimethylamine → Flavin adenine dinucleotide reduced + proton + Trimethylamine N-oxide in the cytosol. NADH:trimethylamine-N-oxide oxidoreductase, irreversible, encoded by HMPREF9535_RS13110 or HMPREF9535_RS11180.
- 2 proton + Nicotinamide adenine dinucleotide - reduced + Trimethylamine N-oxide → Water + Nicotinamide adenine dinucleotide + trimethylamine in the cytosol. NADH:trimethylamine-N-oxide oxidorductase, irreversible, encoded by HMPREF9535_RS11180 or HMPREF9535_RS13110.

Diterpenoid biosynthesis
- 2-Oxoglutarate + Gibberellin A9 + O2 ⇌ Carbon dioxide + Gibberellin A4 + Succinate in the cytosol. (Gibberellin-9),2-oxoglutarate:oxygen oxidoreductase (3beta-hydroxylating), encoded by WP_000004049.1.
- 2-Oxoglutarate + Gibberellin 20 + O2 → Carbon dioxide + Gibberellin 1 + Succinate in the cytosol. (Gibberellin-20),2-oxoglutarate:oxygen oxidoreductase (3beta-hydroxylating), encoded by WP_000004049.1.

Heparan sulfate degradation
- Water + Lactulose → D-Fructose + D-Galactose in the cytosol. B-galactosidase (Lactulose), encoded by 749532.3.4837_12.peg or 749532.3.591_12.peg.

tRNA Charging
- L-Glutamyl-tRNA(Glu) + proton + Nicotinamide adenine dinucleotide phosphate - reduced → L-Glutamate 1-semialdehyde + Nicotinamide adenine dinucleotide phosphate + tRNA (Glu) in the cytosol. glutamyl-tRNA reductase (EC 1.2.1.70), encoded by WP_000173200.1 or HMPREF9535_RS13435.
- ATP + L-glutamate + tRNA (Glu) → AMP + L-Glutamyl-tRNA(Glu) + Diphosphate in the cytosol. Glutamyl-tRNA synthetase (EC 6.1.1.17), encoded by HMPREF9535_RS06430.

Glycosphingolipid metabolism
- gibberellin A1(1-) + Water → GA2 + D-Galactose in the cytosol. Beta-Galactosidase (EC 3.2.1.23), encoded by WP_000682702.1 or HMPREF9535_RS00070.

Arachidonic acid metabolism
- 5(S)-HPETE(1-) + 2 Reduced glutathione → 5(S)-HETE + Oxidized glutathione + Water in the cytosol. Glutathione Peroxidase (EC 1.11.1.9), encoded by WP_001154187.1 or HMPREF9535_RS12065.

Bile acid synthesis
- 3a,7a-Dihydroxy-5b-24-oxocholestanoyl-CoA + Coenzyme A → chenodeoxycholoyl coenzyme a + Propanoyl-CoA in the cytosol. Propanoyl Coenzyme A C-Acyltransferase cytosolic, encoded by WP_001342766.1 or HMPREF9535_RS00060.
- Nicotinamide adenine dinucleotide + 5beta-cholestane-3alpha,7alpha,26-triol ⇌ proton + Nicotinamide adenine dinucleotide - reduced + 3alpha,7alpha-dihydroxy-5beta-cholestan-26-al in the cytosol. Alcohol Dehydrogenase Bile Acid Biosynthesis, encoded by HMPREF9535_RS08565 or WP_000737352.1 or HMPREF9535_RS13580 or WP_032292693.1 or HMPREF9535_RS21195 or HMPREF9535_RS21365 or HMPREF9535_RS20760.

Taurine and hypotaurine metabolism
- L-cysteate(1-) + proton → Carbon dioxide + Taurine in the cytosol. 3-Sulfoalanine Carboxy-Lyase (EC 4.1.1.15, 4.1.1.29), encoded by WP_000978647.1 or WP_001295380.1.
- L-arginine + Taurine ⇌ Ornithine + Taurocyamine in the cytosol. L-arginine:taurine amidinotransferase, encoded by HMPREF9535_RS21775 or HMPREF9535_RS18315 or HMPREF9535_RS02285 or HMPREF9535_RS06135.

Histone phosphorylation
- Protein serine ⇌ [Protein]-D-serine in the cytosol. [Protein]-L-serine epimerase, encoded by WP_000201827.1 or HMPREF9535_RS21885.
- ATP + Protein histidine → ADP + proton + Protein N-pros-phosphohistidine in the cytosol. ATP:protein-L-histidine N(pi)-phosphotransferase, encoded by HMPREF9535_RS19515 or WP_000095707.1 or HMPREF9535_RS06865.

Limonene and pinene degradation
- cis-2-Methyl-5-isopropylhexa-2,5-dienal + Water + Nicotinamide adenine dinucleotide ⇌ cis-2-Methyl-5-isopropylhexa-2,5-dienoic acid + 2 proton + Nicotinamide adenine dinucleotide - reduced in the cytosol. cis-2-Methyl-5-isopropylhexa-2,5-dienal dehydrogenase, encoded by WP_000799956.1 or HMPREF9535_RS04045 or WP_001289165.1.
- Water + Nicotinamide adenine dinucleotide + trans-2-Methyl-5-isopropylhexa-2,5-dienal ⇌ 2 proton + Nicotinamide adenine dinucleotide - reduced + trans-2-Methyl-5-isopropylhexa-2,5-dienoic acid in the cytosol. trans-2-Methyl-5-isopropylhexa-2,5-dienal dehydrogenase, encoded by WP_000799956.1 or WP_001289165.1 or HMPREF9535_RS04045.

D-Arginine and D-ornithine metabolism
- Ornithine ⇌ D-ornithinium(1+) in the cytosol. Ornithine racemase, encoded by HMPREF9535_RS06645 or HMPREF9535_RS08520.

Cyanoamino acid metabolism
- (Z)-Phenylacetaldehyde oxime ⇌ Benzyl cyanide + Water in the cytosol. (Z)-phenylacetaldehyde-oxime hydro-lyase, encoded by HMPREF9535_RS01060 or WP_000197840.1 or HMPREF9535_RS13330.

CoA catabolism
- Water + pantetheine → cysteaminium + (R)-Pantothenate in the cytosol. (R)-Pantetheine Amidohydrolase (EC 3.5.1.92), encoded by HMPREF9535_RS11900 or WP_000368492.1.
- N-[(R)-pantothenoyl]-L-cysteinate + ATP ⇌ N-((R)-4-Phosphopantothenoyl)-L-cysteine + ADP + proton in the cytosol. ATP:Pantothenate 4-Phosphotransferase (EC 2.7.1.33), encoded by HMPREF9535_RS10350.

Lipoate metabolism
- ATP + Lipoate ⇌ lipoyl-AMP(1-) + Diphosphate in the cytosol. RE1944 (EC 2.3.1.65), encoded by HMPREF9535_RS02165 or HMPREF9535_RS02170.

Carbon fixation in photosynthetic organisms
- Water + Sedoheptulose 1,7-bisphosphate → hydrogenphosphate + Sedoheptulose 7-phosphate in the cytosol. Sedoheptulose 1,7-bisphosphate 1-phosphohydrolase, encoded by HMPREF9535_RS04645.

Isoquinoline alkaloid biosynthesis
- S-Adenosyl-L-methionine + Phospholipid olefinic fatty acid ⇌ S-Adenosyl-L-homocysteine + proton + Phospholipid methylene fatty acid in the cytosol. S-Adenosyl-L-methionine:unsaturated-phospholipid methyltransferase, encoded by HMPREF9535_RS08465.

Selenoamino acid metabolism
- ATP + Water + Selenide → AMP + hydrogenphosphate + Selenophosphate in the cytosol. Selenophosphate Synthase (EC 2.7.9.3), encoded by HMPREF9535_RS11800 or (WP_001299203.1 or WP_000371928.1).